One subsystem of AGORA2 Escherichia coli O104 H4 str Ec11 4984, a genome-scale metabolic model of Escherichia coli O104 H4 str Ec11 4984, version 2.01: 132 reactions and 11 genes.

- 10-methyl-trans-undec-2-enoyl-ACP + H+ + NADH → 10-methyl-undecanoyl-ACP + NAD+ in the cytosol. 10-methyl-trans-undec-2-enoyl-ACPNAD+ oxidoreductase (A-specific) (EC 1.3.1.9), encoded by BAE68_RS00225. MetaNetX MNXR27722.
- 10-methyl-undecanoyl-ACP + H+ + Malonyl-[acyl-carrier protein] → 12-methyl-3-oxo-tridecanoyl-ACP + acyl carrier protein + CO2 in the cytosol. 10-methyl-undecanoyl-ACPmalonyl-[acyl-carrier-protein] C-acyltransferase (decarboxylating) (EC 2.3.1.41), encoded by BAE68_RS25155 and BAE68_RS25135. MetaNetX MNXR47572.
- 12-methyl-3-oxo-tridecanoyl-ACP + H+ + NADPH ⇌ 12-methyl-3-hydroxy-tridecanoyl-ACP + NADP+ in the cytosol. 12-methyl-3-oxo-tridecanoyl-ACPNADP+ oxidoreductase (EC 1.1.1.100), encoded by BAE68_RS25145. MetaNetX MNXR27700.
- acyl carrier protein + CO2 + H2O + Myristoyl-ACP (n-C14:0ACP) + 2 NADP+ → Dodecanoyl-ACP (n-C12:0ACP) + 3 H+ + Malonyl-[acyl-carrier protein] + 2 NADPH in the cytosol. Fatty-acyl-ACP synthase (n-C14:0ACP), reversed, no gene assigned. MetaNetX MNXR55397.
- Dodecanoyl-ACP (n-C12:0ACP) + H+ + Malonyl-[acyl-carrier protein] → 3-Oxotetradecanoyl-[acyl-carrier protein] + acyl carrier protein + CO2 in the cytosol. 3-oxoacyl-[acyl-carrier-protein] synthase (n-C14:0) (EC 2.3.1.41), encoded by (BAE68_RS25155 and BAE68_RS25135) or BAE68_RS06345. MetaNetX MNXR81382.
- 3-Oxotetradecanoyl-[acyl-carrier protein] + H+ + NADPH ⇌ (R)-3-Hydroxytetradecanoyl-[acyl-carrier protein] + NADP+ in the cytosol. 3-oxoacyl-[acyl-carrier-protein] reductase (n-C14:0) (EC 1.1.1.100), encoded by BAE68_RS25145. MetaNetX MNXR68185.
- (R)-3-Hydroxytetradecanoyl-[acyl-carrier protein] → H2O + trans-Tetradec-2-enoyl-[acyl-carrier protein] in the cytosol. 3-hydroxyacyl-[acyl-carrier-protein] dehydratase (n-C14:0) (EC 4.2.1.59), no gene assigned. MetaNetX MNXR68170.
- H+ + NADH + trans-Tetradec-2-enoyl-[acyl-carrier protein] → Myristoyl-ACP (n-C14:0ACP) + NAD+ in the cytosol. enoyl-[acyl-carrier-protein] reductase (NADH) (n-C14:0) (EC 1.3.1.9), encoded by BAE68_RS00225. MetaNetX MNXR68773.
- H+ + Malonyl-[acyl-carrier protein] + Myristoyl-ACP (n-C14:0ACP) → 3-Oxohexadecanoyl-[acyl-carrier protein] + acyl carrier protein + CO2 in the cytosol. 3-oxoacyl-[acyl-carrier-protein] synthase (n-C16:0) (EC 2.3.1.41), encoded by (BAE68_RS25135 and BAE68_RS25155) or BAE68_RS06345. MetaNetX MNXR81383.
- 3-Oxohexadecanoyl-[acyl-carrier protein] + H+ + NADPH ⇌ R-3-hydroxypalmitoyl-[acyl-carrier protein] + NADP+ in the cytosol. 3-oxoacyl-[acyl-carrier-protein] reductase (n-C16:0) (EC 1.1.1.100), encoded by BAE68_RS25145. MetaNetX MNXR68186.
- R-3-hydroxypalmitoyl-[acyl-carrier protein] → H2O + trans-Hexadec-2-enoyl-[acyl-carrier protein] in the cytosol. 3-hydroxyacyl-[acyl-carrier-protein] dehydratase (n-C16:0) (EC 4.2.1.59), no gene assigned. MetaNetX MNXR68172.
- H+ + NADH + trans-Hexadec-2-enoyl-[acyl-carrier protein] → NAD+ + Palmitoyl-ACP (n-C16:0ACP) in the cytosol. enoyl-[acyl-carrier-protein] reductase (NADH) (n-C16:0) (EC 1.3.1.9), encoded by BAE68_RS00225. MetaNetX MNXR74372.
- H+ + Malonyl-[acyl-carrier protein] + Palmitoyl-ACP (n-C16:0ACP) → 3-Oxooctadecanoyl-[acyl-carrier protein] + acyl carrier protein + CO2 in the cytosol. 3-oxoacyl-[acyl-carrier-protein] synthase (n-C18:0) (EC 2.3.1.41), encoded by BAE68_RS25135 and BAE68_RS25155. MetaNetX MNXR79893.
- 3-Oxooctadecanoyl-[acyl-carrier protein] + H+ + NADPH ⇌ (R)-3-Hydroxyoctadecanoyl-[acyl-carrier protein] + NADP+ in the cytosol. 3-oxoacyl-[acyl-carrier-protein] reductase (n-C18:0) (EC 1.1.1.100), encoded by BAE68_RS25145. MetaNetX MNXR27735.
- (R)-3-Hydroxyoctadecanoyl-[acyl-carrier protein] → H2O + trans-octadec-2-enoyl-[acyl-carrier protein] in the cytosol. 3-hydroxyacyl-[acyl-carrier-protein] dehydratase (n-C18:0) (EC 4.2.1.59), no gene assigned. MetaNetX MNXR27736.
- H+ + NADH + trans-octadec-2-enoyl-[acyl-carrier protein] → NAD+ + Octadecanoyl-ACP (n-C18:0ACP) in the cytosol. enoyl-[acyl-carrier-protein] reductase (NADH) (n-C18:0) (EC 1.3.1.9), encoded by BAE68_RS00225. MetaNetX MNXR27738.
- H+ + Malonyl-[acyl-carrier protein] + Octanoyl-ACP (n-C8:0ACP) → 3-Oxodecanoyl-[acyl-carrier protein] + acyl carrier protein + CO2 in the cytosol. 3-oxoacyl-[acyl-carrier-protein] synthase (n-C10:0) (EC 2.3.1.41), encoded by (BAE68_RS25135 and BAE68_RS25155) or BAE68_RS06345. MetaNetX MNXR81380.
- 3-Oxodecanoyl-[acyl-carrier protein] + H+ + NADPH ⇌ (R)-3-Hydroxydecanoyl-[acyl-carrier protein] + NADP+ in the cytosol. 3-oxoacyl-[acyl-carrier-protein] reductase (n-C10:0) (EC 1.1.1.100), encoded by BAE68_RS25145. MetaNetX MNXR68183.
- (R)-3-Hydroxydecanoyl-[acyl-carrier protein] → H2O + trans-Dec-2-enoyl-[acyl-carrier protein] in the cytosol. 3-hydroxyacyl-[acyl-carrier-protein] dehydratase (n-C10:0) (EC 4.2.1.59), no gene assigned. MetaNetX MNXR68167.
- H+ + NADH + trans-Dec-2-enoyl-[acyl-carrier protein] → Decanoyl-ACP (n-C10:0ACP) + NAD+ in the cytosol. enoyl-[acyl-carrier-protein] reductase (NADH) (n-C10:0) (EC 1.3.1.9), encoded by BAE68_RS00225. MetaNetX MNXR68768.
- Decanoyl-ACP (n-C10:0ACP) + H+ + Malonyl-[acyl-carrier protein] → 3-Oxododecanoyl-[acyl-carrier protein] + acyl carrier protein + CO2 in the cytosol. 3-oxoacyl-[acyl-carrier-protein] synthase (n-C12:0) (EC 2.3.1.41), encoded by (BAE68_RS25135 and BAE68_RS25155) or BAE68_RS06345. MetaNetX MNXR81381.
- 3-Oxododecanoyl-[acyl-carrier protein] + H+ + NADPH ⇌ (R)-3-Hydroxydodecanoyl-[acyl-carrier protein] + NADP+ in the cytosol. 3-oxoacyl-[acyl-carrier-protein] reductase (n-C12:0) (EC 1.1.1.100), encoded by BAE68_RS25145. MetaNetX MNXR68184.
- (R)-3-Hydroxydodecanoyl-[acyl-carrier protein] → H2O + trans-Dodec-2-enoyl-[acyl-carrier protein] in the cytosol. 3-hydroxyacyl-[acyl-carrier-protein] dehydratase (n-C12:0) (EC 4.2.1.59), no gene assigned. MetaNetX MNXR68168.
- H+ + NADH + trans-Dodec-2-enoyl-[acyl-carrier protein] → Dodecanoyl-ACP (n-C12:0ACP) + NAD+ in the cytosol. enoyl-[acyl-carrier-protein] reductase (NADH) (n-C12:0) (EC 1.3.1.9), encoded by BAE68_RS00225. MetaNetX MNXR68770.
- 10-methyl-dodecanoyl-ACP + H+ + Malonyl-[acyl-carrier protein] → 12-methyl-3-oxo-tetra-decanoyl-ACP + acyl carrier protein + CO2 in the cytosol. 10-methyl-dodecanoyl-ACPmalonyl-[acyl-carrier-protein] C-acyltransferase (decarboxylating) (EC 2.3.1.41), encoded by BAE68_RS25155 and BAE68_RS25135. MetaNetX MNXR47558.
- 12-methyl-3-oxo-tetra-decanoyl-ACP + H+ + NADPH ⇌ 12-methyl-3-hydroxy-tetra-decanoyl-ACP + NADP+ in the cytosol. 12-methyl-3-oxo-tetra-decanoyl-ACPNADP+ oxidoreductase (EC 1.1.1.100), encoded by BAE68_RS25145. MetaNetX MNXR27650.
- 12-methyl-3-hydroxy-tetra-decanoyl-ACP → 12-methyl-trans-tetra-dec-2-enoyl-ACP + H2O in the cytosol. 12-methyl-3-hydroxy-tetra-decanoyl-ACP hydro-lyase (EC 4.2.1.59), no gene assigned. MetaNetX MNXR27651.
- 12-methyl-trans-tetra-dec-2-enoyl-ACP + H+ + NADH → 12-methyl-tetra-decanoyl-ACP + NAD+ in the cytosol. 12-methyl-trans-tetra-dec-2-enoyl-ACPNAD+ oxidoreductase (A-specific) (EC 1.3.1.9), encoded by BAE68_RS00225. MetaNetX MNXR27711.
- 12-methyl-tetra-decanoyl-ACP + H+ + Malonyl-[acyl-carrier protein] → 14-methyl-3-oxo-hexa-decanoyl-ACP + acyl carrier protein + CO2 in the cytosol. 12-methyl-tetra-decanoyl-ACPmalonyl-[acyl-carrier-protein] C-acyltransferase (decarboxylating) (EC 2.3.1.41), encoded by BAE68_RS25155 and BAE68_RS25135. MetaNetX MNXR47559.
- 14-methyl-3-oxo-hexa-decanoyl-ACP + H+ + NADPH ⇌ 14-methyl-3-hydroxy-hexa-decanoyl-ACP + NADP+ in the cytosol. 14-methyl-3-oxo-hexa-decanoyl-ACPNADP+ oxidoreductase (EC 1.1.1.100), encoded by BAE68_RS25145. MetaNetX MNXR27654.
- 14-methyl-3-hydroxy-hexa-decanoyl-ACP → 14-methyl-trans-hexa-dec-2-enoyl-ACP + H2O in the cytosol. 14-methyl-3-hydroxy-hexa-decanoyl-ACP hydro-lyase (EC 4.2.1.59), no gene assigned. MetaNetX MNXR27655.
- 14-methyl-trans-hexa-dec-2-enoyl-ACP + H+ + NADH → 14-methyl-hexa-decanoyl-ACP + NAD+ in the cytosol. 14-methyl-trans-hexa-dec-2-enoyl-ACPNAD+ oxidoreductase (A-specific) (EC 1.3.1.9), encoded by BAE68_RS00225. MetaNetX MNXR27712.
- 11-methyl-dodecanoyl-ACP + H+ + Malonyl-[acyl-carrier protein] → 13-methyl-3-oxo-tetra-decanoyl-ACP + acyl carrier protein + CO2 in the cytosol. 11-methyl-dodecanoyl-ACPmalonyl-[acyl-carrier-protein] C-acyltransferase (decarboxylating) (EC 2.3.1.41), encoded by BAE68_RS25155 and BAE68_RS25135. MetaNetX MNXR47565.
- 13-methyl-3-oxo-tetra-decanoyl-ACP + H+ + NADPH ⇌ 13-methyl-3-hydroxy-tetra-decanoyl-ACP + NADP+ in the cytosol. 13-methyl-3-oxo-tetra-decanoyl-ACPNADP+ oxidoreductase (EC 1.1.1.100), encoded by BAE68_RS25145. MetaNetX MNXR27675.
- 13-methyl-3-hydroxy-tetra-decanoyl-ACP → 13-methyl-trans-tetra-dec-2-enoyl-ACP + H2O in the cytosol. 13-methyl-3-hydroxy-tetra-decanoyl-ACP hydro-lyase (EC 4.2.1.59), no gene assigned. MetaNetX MNXR27676.
- 13-methyl-trans-tetra-dec-2-enoyl-ACP + H+ + NADH → 13-methyl-tetra-decanoyl-ACP + NAD+ in the cytosol. 13-methyl-trans-tetra-dec-2-enoyl-ACPNAD+ oxidoreductase (A-specific) (EC 1.3.1.9), encoded by BAE68_RS00225. MetaNetX MNXR27717.
- 13-methyl-tetra-decanoyl-ACP + H+ + Malonyl-[acyl-carrier protein] → 15-methyl-3-oxo-hexa-decanoyl-ACP + acyl carrier protein + CO2 in the cytosol. 13-methyl-tetra-decanoyl-ACPmalonyl-[acyl-carrier-protein] C-acyltransferase (decarboxylating) (EC 2.3.1.41), encoded by BAE68_RS25135 and BAE68_RS25155. MetaNetX MNXR47566.
- 15-methyl-3-oxo-hexa-decanoyl-ACP + H+ + NADPH ⇌ 15-methyl-3-hydroxy-hexa-decanoyl-ACP + NADP+ in the cytosol. 15-methyl-3-oxo-hexa-decanoyl-ACPNADP+ oxidoreductase (EC 1.1.1.100), encoded by BAE68_RS25145. MetaNetX MNXR27679.
- 15-methyl-3-hydroxy-hexa-decanoyl-ACP → 15-methyl-trans-hexa-dec-2-enoyl-ACP + H2O in the cytosol. 15-methyl-3-hydroxy-hexa-decanoyl-ACP hydro-lyase (EC 4.2.1.59), no gene assigned. MetaNetX MNXR27680.
- 15-methyl-trans-hexa-dec-2-enoyl-ACP + H+ + NADH → 15-methyl-hexa-decanoyl-ACP + NAD+ in the cytosol. 15-methyl-trans-hexa-dec-2-enoyl-ACPNAD+ oxidoreductase (A-specific) (EC 1.3.1.9), encoded by BAE68_RS00225. MetaNetX MNXR27718.
- 12-methyl-tridecanoyl-ACP + H+ + Malonyl-[acyl-carrier protein] → 14-methyl-3-oxo-pentadecanoyl-ACP + acyl carrier protein + CO2 in the cytosol. 12-methyl-tridecanoyl-ACPmalonyl-[acyl-carrier-protein] C-acyltransferase (decarboxylating) (EC 2.3.1.41), encoded by BAE68_RS25155 and BAE68_RS25135. MetaNetX MNXR47573.
- 14-methyl-3-oxo-pentadecanoyl-ACP + H+ + NADPH ⇌ 14-methyl-3-hydroxy-pentadecanoyl-ACP + NADP+ in the cytosol. 14-methyl-3-oxo-pentadecanoyl-ACPNADP+ oxidoreductase (EC 1.1.1.100), encoded by BAE68_RS25145. MetaNetX MNXR27704.
- 2-methylpropionyl-ACP,isobutyryl-ACP + H+ + Malonyl-[acyl-carrier protein] → 4-methyl-3-oxo-pentanoyl-ACP + acyl carrier protein + CO2 in the cytosol. 2-methylpropionyl-ACPmalonyl-[acyl-carrier-protein] C-acyltransferase (decarboxylating) (EC 2.3.1.41), encoded by BAE68_RS25135 and BAE68_RS25155. MetaNetX MNXR47568.
- 4-methyl-3-oxo-pentanoyl-ACP + H+ + NADPH ⇌ 4-methyl-3-hydroxy-pentanoyl-ACP + NADP+ in the cytosol. 4-methyl-3-oxo-pentanoyl-ACPNADP+ oxidoreductase (EC 1.1.1.100), encoded by BAE68_RS25145. MetaNetX MNXR27684.
- 3-methylbutanoyl-ACP,isovaleryl-ACP + H+ + Malonyl-[acyl-carrier protein] → 5-methyl-3-oxo-hexanoyl-ACP + acyl carrier protein + CO2 in the cytosol. 3-methylbutanoyl-ACPmalonyl-[acyl-carrier-protein] C-acyltransferase (decarboxylating) (EC 2.3.1.41), encoded by BAE68_RS25155 and BAE68_RS25135. MetaNetX MNXR47561.
- 5-methyl-3-oxo-hexanoyl-ACP + H+ + NADPH ⇌ 5-methyl-3-hydroxy-hexanoyl-ACP + NADP+ in the cytosol. 5-methyl-3-oxo-hexanoyl-ACPNADP+ oxidoreductase (EC 1.1.1.100), encoded by BAE68_RS25145. MetaNetX MNXR27659.
- 5-methyl-3-hydroxy-hexanoyl-ACP → 5-methyl-trans-hex-2-enoyl-ACP + H2O in the cytosol. 5-methyl-3-hydroxy-hexanoyl-ACP hydro-lyase (EC 4.2.1.59), no gene assigned. MetaNetX MNXR27660.
- 5-methyl-trans-hex-2-enoyl-ACP + H+ + NADH → 5-methyl-hexanoyl-ACP + NAD+ in the cytosol. 5-methyl-trans-hex-2-enoyl-ACPNAD+ oxidoreductase (A-specific) (EC 1.3.1.9), encoded by BAE68_RS00225. MetaNetX MNXR27713.
- 5-methyl-hexanoyl-ACP + H+ + Malonyl-[acyl-carrier protein] → 7-methyl-3-oxo-octanoyl-ACP + acyl carrier protein + CO2 in the cytosol. 5-methyl-hexanoyl-ACPmalonyl-[acyl-carrier-protein] C-acyltransferase (decarboxylating) (EC 2.3.1.41), encoded by BAE68_RS25155 and BAE68_RS25135. MetaNetX MNXR47562.
- 7-methyl-3-oxo-octanoyl-ACP + H+ + NADPH ⇌ 7-methyl-3-hydroxy-octanoyl-ACP + NADP+ in the cytosol. 7-methyl-3-oxo-octanoyl-ACPNADP+ oxidoreductase (EC 1.1.1.100), encoded by BAE68_RS25145. MetaNetX MNXR27663.
- 7-methyl-3-hydroxy-octanoyl-ACP → 7-methyl-trans-oct-2-enoyl-ACP + H2O in the cytosol. 7-methyl-3-hydroxy-octanoyl-ACP hydro-lyase (EC 4.2.1.59), no gene assigned. MetaNetX MNXR27664.
- 7-methyl-trans-oct-2-enoyl-ACP + H+ + NADH → 7-methyl-octanoyl-ACP + NAD+ in the cytosol. 7-methyl-trans-oct-2-enoyl-ACPNAD+ oxidoreductase (A-specific) (EC 1.3.1.9), encoded by BAE68_RS00225. MetaNetX MNXR27714.
- 7-methyl-octanoyl-ACP + H+ + Malonyl-[acyl-carrier protein] → 9-methyl-3-oxo-decanoyl-ACP + acyl carrier protein + CO2 in the cytosol. 7-methyl-octanoyl-ACPmalonyl-[acyl-carrier-protein] C-acyltransferase (decarboxylating) (EC 2.3.1.41), encoded by BAE68_RS25155 and BAE68_RS25135. MetaNetX MNXR47563.
- 9-methyl-3-oxo-decanoyl-ACP + H+ + NADPH ⇌ 9-methyl-3-hydroxy-decanoyl-ACP + NADP+ in the cytosol. 9-methyl-3-oxo-decanoyl-ACPNADP+ oxidoreductase (EC 1.1.1.100), encoded by BAE68_RS25145. MetaNetX MNXR27667.
- 9-methyl-3-hydroxy-decanoyl-ACP → 9-methyl-trans-dec-2-enoyl-ACP + H2O in the cytosol. 9-methyl-3-hydroxy-decanoyl-ACP hydro-lyase (EC 4.2.1.59), no gene assigned. MetaNetX MNXR27668.
- 9-methyl-trans-dec-2-enoyl-ACP + H+ + NADH → 9-methyl-decanoyl-ACP + NAD+ in the cytosol. 9-methyl-trans-dec-2-enoyl-ACPNAD+ oxidoreductase (A-specific) (EC 1.3.1.9), encoded by BAE68_RS00225. MetaNetX MNXR27715.
- 9-methyl-decanoyl-ACP + H+ + Malonyl-[acyl-carrier protein] → 11-methyl-3-oxo-dodecanoyl-ACP + acyl carrier protein + CO2 in the cytosol. 9-methyl-decanoyl-ACPmalonyl-[acyl-carrier-protein] C-acyltransferase (decarboxylating) (EC 2.3.1.41), encoded by BAE68_RS25135 and BAE68_RS25155. MetaNetX MNXR47564.
- 11-methyl-3-oxo-dodecanoyl-ACP + H+ + NADPH ⇌ 11-methyl-3-hydroxy-dodecanoyl-ACP + NADP+ in the cytosol. 11-methyl-3-oxo-dodecanoyl-ACPNADP+ oxidoreductase (EC 1.1.1.100), encoded by BAE68_RS25145. MetaNetX MNXR27671.
- 11-methyl-3-hydroxy-dodecanoyl-ACP → 11-methyl-trans-dodec-2-enoyl-ACP + H2O in the cytosol. 11-methyl-3-hydroxy-dodecanoyl-ACP hydro-lyase (EC 4.2.1.59), no gene assigned. MetaNetX MNXR27672.
- 11-methyl-trans-dodec-2-enoyl-ACP + H+ + NADH → 11-methyl-dodecanoyl-ACP + NAD+ in the cytosol. 11-methyl-trans-dodec-2-enoyl-ACPNAD+ oxidoreductase (A-specific) (EC 1.3.1.9), encoded by BAE68_RS00225. MetaNetX MNXR27716.
- 2-methylbutanoyl-ACP,2-methylbutyryl-ACP + H+ + Malonyl-[acyl-carrier protein] → 4-methyl-3-oxo-hexanoyl-ACP + acyl carrier protein + CO2 in the cytosol. 4-methyl-3-oxo-hexanoyl-ACPmalonyl-[acyl-carrier-protein] C-acyltransferase (decarboxylating) (EC 2.3.1.41), encoded by BAE68_RS25135 and BAE68_RS25155. MetaNetX MNXR47554.
- 4-methyl-3-oxo-hexanoyl-ACP + H+ + NADPH ⇌ 4-methyl-3-hydroxy-hexanoyl-ACP + NADP+ in the cytosol. 4-methyl-3-oxo-hexanoyl-ACPNADP+ oxidoreductase (EC 1.1.1.100), encoded by BAE68_RS25145. MetaNetX MNXR27634.
- 4-methyl-3-hydroxy-hexanoyl-ACP → 4-methyl-trans-hex-2-enoyl-ACP + H2O in the cytosol. 4-methyl-3-hydroxy-hexanoyl-ACP hydro-lyase (EC 4.2.1.59), no gene assigned. MetaNetX MNXR27635.
- 4-methyl-trans-hex-2-enoyl-ACP + H+ + NADH → 4-methyl-hexanoyl-ACP + NAD+ in the cytosol. 4-methyl-trans-hex-2-enoyl-ACPNAD+ oxidoreductase (A-specific) (EC 1.3.1.9), encoded by BAE68_RS00225. MetaNetX MNXR27707.
- 4-methyl-hexanoyl-ACP + H+ + Malonyl-[acyl-carrier protein] → 6-methyl-3-oxo-octanoyl-ACP + acyl carrier protein + CO2 in the cytosol. 4-methyl-hexanoyl-ACPmalonyl-[acyl-carrier-protein] C-acyltransferase (decarboxylating) (EC 2.3.1.41), encoded by BAE68_RS25135 and BAE68_RS25155. MetaNetX MNXR47555.
- 6-methyl-3-oxo-octanoyl-ACP + H+ + NADPH ⇌ 6-methyl-3-hydroxy-octanoyl-ACP + NADP+ in the cytosol. 6-methyl-3-oxo-octanoyl-ACPNADP+ oxidoreductase (EC 1.1.1.100), encoded by BAE68_RS25145. MetaNetX MNXR27638.
- 6-methyl-3-hydroxy-octanoyl-ACP → 6-methyl-trans-oct-2-enoyl-ACP + H2O in the cytosol. 6-methyl-3-hydroxy-octanoyl-ACP hydro-lyase (EC 4.2.1.59), no gene assigned. MetaNetX MNXR27639.
- 6-methyl-trans-oct-2-enoyl-ACP + H+ + NADH → 6-methyl-octanoyl-ACP + NAD+ in the cytosol. 6-methyl-trans-oct-2-enoyl-ACPNAD+ oxidoreductase (A-specific) (EC 1.3.1.9), encoded by BAE68_RS00225. MetaNetX MNXR27708.
- 6-methyl-octanoyl-ACP + H+ + Malonyl-[acyl-carrier protein] → 8-methyl-3-oxo-decanoyl-ACP + acyl carrier protein + CO2 in the cytosol. 6-methyl-octanoyl-ACPmalonyl-[acyl-carrier-protein] C-acyltransferase (decarboxylating) (EC 2.3.1.41), encoded by BAE68_RS25155 and BAE68_RS25135. MetaNetX MNXR47556.
- 8-methyl-3-oxo-decanoyl-ACP + H+ + NADPH ⇌ 8-methyl-3-hydroxy-decanoyl-ACP + NADP+ in the cytosol. 8-methyl-3-oxo-decanoyl-ACPNADP+ oxidoreductase (EC 1.1.1.100), encoded by BAE68_RS25145. MetaNetX MNXR27642.
- 8-methyl-3-hydroxy-decanoyl-ACP → 8-methyl-trans-dec-2-enoyl-ACP + H2O in the cytosol. 8-methyl-3-hydroxy-decanoyl-ACP hydro-lyase (EC 4.2.1.59), no gene assigned. MetaNetX MNXR27643.
- 8-methyl-trans-dec-2-enoyl-ACP + H+ + NADH → 8-methyl-decanoyl-ACP + NAD+ in the cytosol. 8-methyl-trans-dec-2-enoyl-ACPNAD+ oxidoreductase (A-specific) (EC 1.3.1.9), encoded by BAE68_RS00225. MetaNetX MNXR27709.
- 8-methyl-decanoyl-ACP + H+ + Malonyl-[acyl-carrier protein] → 10-methyl-3-oxo-dodecanoyl-ACP + acyl carrier protein + CO2 in the cytosol. 8-methyl-decanoyl-ACPmalonyl-[acyl-carrier-protein] C-acyltransferase (decarboxylating) (EC 2.3.1.41), encoded by BAE68_RS25135 and BAE68_RS25155. MetaNetX MNXR47557.
- 10-methyl-3-oxo-dodecanoyl-ACP + H+ + NADPH ⇌ 10-methyl-3-hydroxy-dodecanoyl-ACP + NADP+ in the cytosol. 10-methyl-3-oxo-dodecanoyl-ACPNADP+ oxidoreductase (EC 1.1.1.100), encoded by BAE68_RS25145. MetaNetX MNXR27646.
- 10-methyl-3-hydroxy-dodecanoyl-ACP → 10-methyl-trans-dodec-2-enoyl-ACP + H2O in the cytosol. 10-methyl-3-hydroxy-dodecanoyl-ACP hydro-lyase (EC 4.2.1.59), no gene assigned. MetaNetX MNXR27647.
- 10-methyl-trans-dodec-2-enoyl-ACP + H+ + NADH → 10-methyl-dodecanoyl-ACP + NAD+ in the cytosol. 10-methyl-trans-dodec-2-enoyl-ACPNAD+ oxidoreductase (A-specific) (EC 1.3.1.9), encoded by BAE68_RS00225. MetaNetX MNXR27710.
- 4-methyl-pentanoyl-ACP + H+ + Malonyl-[acyl-carrier protein] → 6-methyl-3-oxo-heptanoyl-ACP + acyl carrier protein + CO2 in the cytosol. 4-methyl-pentanoyl-ACPmalonyl-[acyl-carrier-protein] C-acyltransferase (decarboxylating) (EC 2.3.1.41), encoded by BAE68_RS25135 and BAE68_RS25155. MetaNetX MNXR47569.
- 6-methyl-3-oxo-heptanoyl-ACP + H+ + NADPH ⇌ 6-methyl-3-hydroxy-heptanoyl-ACP + NADP+ in the cytosol. 6-methyl-3-oxo-heptanoyl-ACPNADP+ oxidoreductase (EC 1.1.1.100), encoded by BAE68_RS25145. MetaNetX MNXR27688.
- Butyryl-ACP (n-C4:0ACP) + H+ + Malonyl-[acyl-carrier protein] → 3-Oxohexanoyl-[acyl-carrier protein] + acyl carrier protein + CO2 in the cytosol. 3-oxoacyl-[acyl-carrier-protein] synthase (n-C6:0) (EC 2.3.1.41), encoded by (BAE68_RS25135 and BAE68_RS25155) or BAE68_RS06345. MetaNetX MNXR81385.
- 3-Oxohexanoyl-[acyl-carrier protein] + H+ + NADPH ⇌ (R)-3-Hydroxyhexanoyl-[acyl-carrier protein] + NADP+ in the cytosol. 3-oxoacyl-[acyl-carrier-protein] reductase (n-C6:0) (EC 1.1.1.100), encoded by BAE68_RS25145. MetaNetX MNXR68190.
- (R)-3-Hydroxyhexanoyl-[acyl-carrier protein] → H2O + trans-Hex-2-enoyl-[acyl-carrier protein] in the cytosol. 3-hydroxyacyl-[acyl-carrier-protein] dehydratase (n-C6:0) (EC 4.2.1.59), no gene assigned. MetaNetX MNXR68177.
- H+ + NADH + trans-Hex-2-enoyl-[acyl-carrier protein] → Hexanoyl-ACP (n-C6:0ACP) + NAD+ in the cytosol. enoyl-[acyl-carrier-protein] reductase (NADH) (n-C6:0) (EC 1.3.1.9), encoded by BAE68_RS00225. MetaNetX MNXR68780.
- H+ + Hexanoyl-ACP (n-C6:0ACP) + Malonyl-[acyl-carrier protein] → 3-Oxooctanoyl-[acyl-carrier protein] + acyl carrier protein + CO2 in the cytosol. 3-oxoacyl-[acyl-carrier-protein] synthase (n-C8:0) (EC 2.3.1.41), encoded by (BAE68_RS25155 and BAE68_RS25135) or BAE68_RS06345. MetaNetX MNXR81386.
- 3-Oxooctanoyl-[acyl-carrier protein] + H+ + NADPH ⇌ (R)-3-Hydroxyoctanoyl-[acyl-carrier protein] + NADP+ in the cytosol. 3-oxoacyl-[acyl-carrier-protein] reductase (n-C8:0) (EC 1.1.1.100), encoded by BAE68_RS25145. MetaNetX MNXR68191.
- (R)-3-Hydroxyoctanoyl-[acyl-carrier protein] → H2O + trans-Oct-2-enoyl-[acyl-carrier protein] in the cytosol. 3-hydroxyacyl-[acyl-carrier-protein] dehydratase (n-C8:0) (EC 4.2.1.59), no gene assigned. MetaNetX MNXR68178.
- H+ + NADH + trans-Oct-2-enoyl-[acyl-carrier protein] → NAD+ + Octanoyl-ACP (n-C8:0ACP) in the cytosol. enoyl-[acyl-carrier-protein] reductase (NADH) (n-C8:0) (EC 1.3.1.9), encoded by BAE68_RS00225. MetaNetX MNXR68782.
- 6-methyl-heptanoyl-ACP + H+ + Malonyl-[acyl-carrier protein] → 8-methyl-3-oxo-nonanoyl-ACP + acyl carrier protein + CO2 in the cytosol. 6-methyl-heptanoyl-ACPmalonyl-[acyl-carrier-protein] C-acyltransferase (decarboxylating) (EC 2.3.1.41), encoded by BAE68_RS25155 and BAE68_RS25135. MetaNetX MNXR47570.
- 8-methyl-3-oxo-nonanoyl-ACP + H+ + NADPH ⇌ 8-methyl-3-hydroxy-nonanoyl-ACP + NADP+ in the cytosol. 8-methyl-3-oxo-nonanoyl-ACPNADP+ oxidoreductase (EC 1.1.1.100), encoded by BAE68_RS25145. MetaNetX MNXR27692.
- 8-methyl-nonanoyl-ACP + H+ + Malonyl-[acyl-carrier protein] → 10-methyl-3-oxo-undecanoyl-ACP + acyl carrier protein + CO2 in the cytosol. 8-methyl-nonanoyl-ACPmalonyl-[acyl-carrier-protein] C-acyltransferase (decarboxylating) (EC 2.3.1.41), encoded by BAE68_RS25135 and BAE68_RS25155. MetaNetX MNXR47571.
- 10-methyl-3-oxo-undecanoyl-ACP + H+ + NADPH ⇌ 10-methyl-3-hydroxy-undecanoyl-ACP + NADP+ in the cytosol. 10-methyl-3-oxo-undecanoyl-ACPNADP+ oxidoreductase (EC 1.1.1.100), encoded by BAE68_RS25145. MetaNetX MNXR27696.
- Acetyl-ACP + H+ + Malonyl-[acyl-carrier protein] → acyl carrier protein + Acetoacetyl-ACP + CO2 in the cytosol. beta-ketoacyl-ACP synthase (EC 2.3.1.41), encoded by (BAE68_RS25135 and BAE68_RS25155) or BAE68_RS06345. MetaNetX MNXR83172.
- Acetoacetyl-ACP + H+ + NADPH ⇌ (3R)-3-Hydroxyacyl-[acyl-carrier protein] + NADP+ in the cytosol. 3-oxoacyl-[acyl-carrier-protein] reductase (n-C4:0) (EC 1.1.1.100), encoded by BAE68_RS25145. MetaNetX MNXR74285.
- (3R)-3-Hydroxyacyl-[acyl-carrier protein] → But-2-enoyl-[acyl-carrier protein] + H2O in the cytosol. 3-hydroxyacyl-[acyl-carrier-protein] dehydratase (n-C4:0) (EC 4.2.1.59), no gene assigned. MetaNetX MNXR71008.
- But-2-enoyl-[acyl-carrier protein] + H+ + NADH → Butyryl-ACP (n-C4:0ACP) + NAD+ in the cytosol. enoyl-[acyl-carrier-protein] reductase (NADH) (n-C4:0) (EC 1.3.1.9), encoded by BAE68_RS00225.
- 12-methyl-trans-tridec-2-enoyl-ACP + H+ + NADH → 12-methyl-tridecanoyl-ACP + NAD+ in the cytosol. 12-methyl-trans-tridec-2-enoyl-ACPNAD+ oxidoreductase (A-specific) (EC 1.3.1.9), encoded by BAE68_RS00225. MetaNetX MNXR27723.
- 14-methyl-trans-pentadec-2-enoyl-ACP + H+ + NADH → 14-methyl-pentadecanoyl-ACP + NAD+ in the cytosol. 14-methyl-trans-pentadec-2-enoyl-ACPNAD+ oxidoreductase (A-specific) (EC 1.3.1.9), encoded by BAE68_RS00225. MetaNetX MNXR27724.
- 4-methyl-trans-pent-2-enoyl-ACP + H+ + NADH → 4-methyl-pentanoyl-ACP + NAD+ in the cytosol. 4-methyl-trans-pent-2-enoyl-ACPNAD+ oxidoreductase (A-specific) (EC 1.3.1.9), encoded by BAE68_RS00225. MetaNetX MNXR27719.
- 6-methyl-trans-hept-2-enoyl-ACP + H+ + NADH → 6-methyl-heptanoyl-ACP + NAD+ in the cytosol. 6-methyl-trans-hept-2-enoyl-ACPNAD+ oxidoreductase (A-specific) (EC 1.3.1.9), encoded by BAE68_RS00225. MetaNetX MNXR27720.
- 8-methyl-trans-non-2-enoyl-ACP + H+ + NADH → 8-methyl-nonanoyl-ACP + NAD+ in the cytosol. 8-methyl-trans-non-2-enoyl-ACPNAD+ oxidoreductase (A-specific) (EC 1.3.1.9), encoded by BAE68_RS00225. MetaNetX MNXR27721.
- 2-Methylprop-2-enoyl-CoA + H2O → (S)-3-Hydroxyisobutyryl-CoA in the cytosol. 3-hydroxyacyl-CoA dehydratase (3-hydroxyisobutyryl-CoA) (EC 4.2.1.17), encoded by BAE68_RS06435 or BAE68_RS15155. MetaNetX MNXR32870.
- 2-methylcrotonoyl-CoA(4-) + H2O ⇌ (2S,3S)-3-hydroxy-2-methylbutanoyl-CoA(4-) in the cytosol. 2-Methylprop-2-enoyl-CoA (2-Methylbut-2-enoyl-CoA) (EC 4.2.1.17), encoded by BAE68_RS15155 or BAE68_RS06435. MetaNetX MNXR1873.
- (2S,3S)-3-hydroxy-2-methylbutanoyl-CoA(4-) + NAD+ ⇌ 2-methylacetoacetyl-CoA(4-) + H+ + NADH in the cytosol. 3-hydroxyacyl-CoA dehydrogenase (2-Methylacetoacetyl-CoA) (EC 1.1.1.35), encoded by ((BAE68_RS15155 or BAE68_RS06435) and unknown gene) or (BAE68_RS06435 or BAE68_RS15155). MetaNetX MNXR2909.
- ATP + CoA + tetradecanoate (n-C14:0) → AMP + Diphosphate + Tetradecanoyl-CoA (n-C14:0CoA) in the cytosol. Fatty-Acid- Coenzyme A Ligase (Tetradecanoate) (EC 6.2.1.3), encoded by BAE68_RS03165 or WP_001295492.1.
- ATP + CoA + Hexadecanoate (n-C16:0) → AMP + Palmitoyl-CoA (n-C16:0CoA) + Diphosphate in the cytosol. C160 Fatty Acid Activation (EC 6.2.1.3), encoded by BAE68_RS03165 or WP_001295492.1.
- ATP + CoA + Hexadecenoate (n-C16:1) ⇌ AMP + Hexadecenoyl-CoA (n-C16:1CoA) + Diphosphate in the cytosol. Fatty-Acid- Coenzyme A Ligase (Hexadecenoate), encoded by BAE68_RS03165 or WP_001295492.1. MetaNetX MNXR99156.
- ATP + CoA + octadecanoate (n-C18:0) → AMP + Diphosphate + Stearoyl-CoA (n-C18:0CoA) in the cytosol. C180 Fatty Acid Activation (EC 6.2.1.3), encoded by BAE68_RS03165 or WP_001295492.1.
- ATP + CoA + octadecenoate (n-C18:1) → AMP + Octadecenoyl-CoA (n-C18:1CoA) + Diphosphate in the cytosol. C181 Fatty Acid Activation (EC 6.2.1.3), encoded by BAE68_RS03165 or WP_001295492.1.
- ATP + CoA + Fatty acid (Anteiso-C15:0) ⇌ fa4coa,Anteiso-C15:0 CoA Anteisopentadecanoyl-CoA + AMP + Diphosphate in the cytosol. fatty-acid--CoA ligase (ANTEISO15) (EC 6.2.1.3), encoded by BAE68_RS03165 or WP_001295492.1. MetaNetX MNXR27602.
- ATP + CoA + Fatty acid (Anteiso-C17:0) ⇌ fa12coa,Anteiso-C17:0 CoA Anteisoheptadecanoyl-CoA + AMP + Diphosphate in the cytosol. fatty-acid--CoA ligase (ANTEISO17) (EC 6.2.1.3), encoded by BAE68_RS03165 or WP_001295492.1. MetaNetX MNXR27605.
- ATP + CoA + Fatty acid (Iso-C14:0) ⇌ AMP + fa1coa,Iso-C14:0 CoA Isotetradecanoyl-CoA + Diphosphate in the cytosol. fatty-acid--CoA ligase (ISO14) (EC 6.2.1.3), encoded by BAE68_RS03165 or WP_001295492.1. MetaNetX MNXR27601.
- ATP + CoA + Fatty acid (Iso-C15:0) ⇌ AMP + fa3coa,Iso-C15:0 CoA Isopentadecanoyl-CoA + Diphosphate in the cytosol. fatty-acid--CoA ligase (ISO15) (EC 6.2.1.3), encoded by BAE68_RS03165 or WP_001295492.1. MetaNetX MNXR27603.
- ATP + CoA + Fatty acid (iso-C16:0) ⇌ AMP + fa6coa,Iso-C16:0 CoA Isohexadecanoyl-CoA + Diphosphate in the cytosol. fatty-acid--CoA ligase (ISO16) (EC 6.2.1.3), encoded by WP_001295492.1 or BAE68_RS03165. MetaNetX MNXR27604.
- ATP + CoA + Fatty acid (Iso-C17:0) ⇌ AMP + fa11coa, Iso-C17:0 CoA Isoheptadecanoyl-CoA + Diphosphate in the cytosol. fatty-acid--CoA ligase (ISO17) (EC 6.2.1.3), encoded by BAE68_RS03165 or WP_001295492.1. MetaNetX MNXR27606.
- Acetoacetyl-CoA + H+ + NADH ⇌ (S)-3-hydroxybutanoyl-CoA(4-) + NAD+ in the cytosol. 3-hydroxyacyl-CoA dehydrogenase (acetoacetyl-CoA) (EC 1.1.1.35), encoded by ((BAE68_RS06435 or BAE68_RS15155) and unknown gene) or (BAE68_RS06435 or BAE68_RS15155). MetaNetX MNXR2899.
- (S)-3-hydroxybutanoyl-CoA(4-) ⇌ crotonoyl-CoA(4-) + H2O in the cytosol. 3-hydroxyacyl-CoA dehydratase (3-hydroxybutanoyl-CoA) (EC 4.2.1.17), encoded by BAE68_RS06435 or BAE68_RS15155. MetaNetX MNXR1863.
- 3-Oxohexanoyl-CoA + H+ + NADH ⇌ (S)-3-Hydroxyhexanoyl-CoA + NAD+ in the cytosol. 3-hydroxyacyl-CoA dehydrogenase (3-oxohexanoyl-CoA) (EC 1.1.1.35), encoded by ((BAE68_RS06435 or BAE68_RS15155) and unknown gene) or (BAE68_RS15155 or BAE68_RS06435). MetaNetX MNXR2901.
- 3-Oxooctanoyl-CoA + H+ + NADH ⇌ (S)-3-Hydroxyoctanoyl-CoA + NAD+ in the cytosol. 3-hydroxyacyl-CoA dehydrogenase (3-oxooctanoyl-CoA) (EC 1.1.1.35), encoded by (unknown gene and (BAE68_RS15155 or BAE68_RS06435)) or (BAE68_RS06435 or BAE68_RS15155). MetaNetX MNXR2902.
- (S)-3-Hydroxyoctanoyl-CoA ⇌ H2O + trans-Oct-2-enoyl-CoA in the cytosol. 3-hydroxyacyl-CoA dehydratase (3-hydroxyoctanoyl-CoA) (EC 4.2.1.17), encoded by BAE68_RS15155 or BAE68_RS06435. MetaNetX MNXR1867.
- 3-Oxodecanoyl-CoA + H+ + NADH ⇌ (S)-3-Hydroxydecanoyl-CoA + NAD+ in the cytosol. 3-hydroxyacyl-CoA dehydrogenase (3-oxodecanoyl-CoA) (EC 1.1.1.35), encoded by (unknown gene and (BAE68_RS06435 or BAE68_RS15155)) or (BAE68_RS15155 or BAE68_RS06435). MetaNetX MNXR2903.
- (S)-3-Hydroxydecanoyl-CoA ⇌ trans-Dec-2-enoyl-CoA + H2O in the cytosol. 3-hydroxyacyl-CoA dehydratase (3-hydroxydecanoyl-CoA) (EC 4.2.1.17), encoded by BAE68_RS06435 or BAE68_RS15155. MetaNetX MNXR1868.
- 3-Oxododecanoyl-CoA + H+ + NADH ⇌ (S)-3-Hydroxydodecanoyl-CoA + NAD+ in the cytosol. 3-hydroxyacyl-CoA dehydrogenase (3-oxododecanoyl-CoA) (EC 1.1.1.35), encoded by (unknown gene and (BAE68_RS15155 or BAE68_RS06435)) or (BAE68_RS15155 or BAE68_RS06435). MetaNetX MNXR2904.
- (S)-3-Hydroxydodecanoyl-CoA ⇌ trans-Dodec-2-enoyl-CoA + H2O in the cytosol. 3-hydroxyacyl-CoA dehydratase (3-hydroxydodecanoyl-CoA) (EC 4.2.1.17), encoded by BAE68_RS15155 or BAE68_RS06435. MetaNetX MNXR1869.
- 3-Oxotetradecanoyl-CoA + H+ + NADH ⇌ (S)-3-Hydroxytetradecanoyl-CoA + NAD+ in the cytosol. 3-hydroxyacyl-CoA dehydrogenase (3-oxotetradecanoyl-CoA) (EC 1.1.1.35), encoded by ((BAE68_RS06435 or BAE68_RS15155) and unknown gene) or (BAE68_RS15155 or BAE68_RS06435). MetaNetX MNXR2905.
- (S)-3-Hydroxytetradecanoyl-CoA ⇌ H2O + trans-Tetradec-2-enoyl-CoA in the cytosol. 3-hydroxyacyl-CoA dehydratase (3-hydroxytetradecanoyl-CoA) (EC 4.2.1.17), encoded by BAE68_RS06435 or BAE68_RS15155. MetaNetX MNXR1870.
- 3-oxopalmitoyl-CoA(4-) + H+ + NADH ⇌ (S)-3-Hydroxyhexadecanoyl-CoA + NAD+ in the cytosol. 3-hydroxyacyl-CoA dehydrogenase (3-oxohexadecanoyl-CoA) (EC 1.1.1.35), encoded by ((BAE68_RS06435 or BAE68_RS15155) and unknown gene) or (BAE68_RS15155 or BAE68_RS06435). MetaNetX MNXR2906.
- (S)-3-Hydroxyhexadecanoyl-CoA ⇌ H2O + trans-Hexadec-2-enoyl-CoA in the cytosol. 3-hydroxyacyl-CoA dehydratase (3-hydroxyhexadecanoyl-CoA) (EC 4.2.1.17), encoded by BAE68_RS15155 or BAE68_RS06435. MetaNetX MNXR1871.
- (3S)-3-Hydroxyadipyl-CoA + NAD+ → H+ + NADH + 3-Oxoadipyl-CoA in the cytosol. 3-hydroxyadipyl-CoA dehydrogenase (NADH) (EC 1.1.1.35), encoded by (unknown gene and (BAE68_RS06435 or BAE68_RS15155)) or (BAE68_RS06435 or BAE68_RS15155). MetaNetX MNXR60328.
- docosanoylcoa + H2O ⇌ CoA + Behenic acid + H+ in the cytosol. Palmitoyl Coenzyme A Hydrolase, encoded by BAE68_RS20300 or BAE68_RS05525. MetaNetX MNXR103463.
- H2O + tetracosanoyl-CoA (n-C24:0CoA) ⇌ CoA + H+ + lignocerate in the cytosol. Palmitoyl Coenzyme A Hydrolase (EC 3.1.2.2), encoded by BAE68_RS20300 or BAE68_RS05525.
- H2O + nervonyl coenzyme A ⇌ CoA + H+ + nervonate in the cytosol. RE3237, encoded by BAE68_RS20300 or BAE68_RS05525. MetaNetX MNXR103843.
- 11-cis-eicosenoyl-CoA + H2O ⇌ Eicosenoic acid + CoA + H+ in the cytosol. RE3238, encoded by BAE68_RS05525 or BAE68_RS20300. MetaNetX MNXR103844.
- cis-13-docosenoyl-CoA + H2O ⇌ CoA + docosenoic acid (C22:1) + H+ in the cytosol. RE3239, encoded by BAE68_RS20300 or BAE68_RS05525. MetaNetX MNXR103845.

Subsystem: Fatty acid synthesis